AGORA2 Corynebacterium matruchotii ATCC 14266: Purine catabolism
Organism: Corynebacterium matruchotii ATCC 14266
3 reactions and 6 genes.

reaction | equation | compartment | EC | gene rule | PMID
5AIZCDC: 5aizc decarboxylase | 5-amino-1-(5-phospho-D-ribosyl)imidazole-4-carboxylate + H+ → 5-amino-1-(5-phospho-D-ribosyl)imidazole + CO2 | cytosol | 4.1.1.21 | (purE and HMPREF0299_RS02405) or HMPREF0299_RS02405 or purE | -
ADNUC: adenosine hydrolase | Adenosine + H2O → Adenine + D-ribose | cytosol | 3.2.2.8 | HMPREF0299_RS11440 or HMPREF0299_RS06740 or uriH | -
XPPTr: Xanthine phosphoribosyltransferase, reversible | Diphosphate + Xanthosine 5-phosphate ⇌ 5-Phospho-alpha-D-ribose 1-diphosphate + Xanthine | cytosol | 2.4.2.22, 2.4.2.8 | hpt | -

Genes: purE, HMPREF0299_RS02405, HMPREF0299_RS11440, HMPREF0299_RS06740, uriH, hpt